One subsystem of Lactobacillus taiwanensis strain 103j (Tjmoutinho/Lactobacillus), a genome-scale metabolic model of Lactobacillus taiwanensis: 8 reactions and 5 genes.
The model file names no subsystems; reactions are grouped by the subsystem or pathway that their identifiers have in BiGG, VMH, KEGG or MetaCyc, so a group may be only a fragment of its pathway.

- NADP + 5-10-Methylenetetrahydrofolate <=> NADPH + 5-10-Methenyltetrahydrofolate in the cytosol. 5,10-methylenetetrahydrofolate:NADP+ oxidoreductase (EC 1.5.1.5), encoded by 508451_._27_._peg_._260 and 508451_._27_._peg_._260.
- H2O + 5-10-Methenyltetrahydrofolate <=> H+ + 10-Formyltetrahydrofolate in the cytosol. 5,10-Methenyltetrahydrofolate 5-hydrolase(decyclizing) (EC 3.5.4.9), encoded by 508451_._27_._peg_._486 or (508451_._27_._peg_._260 and 508451_._27_._peg_._260).
- ATP + Formate + Tetrahydrofolate <=> ADP + Phosphate + 10-Formyltetrahydrofolate in the cytosol. Formate:tetrahydrofolate ligase (ADP-forming) (EC 6.3.4.3), encoded by 508451_._27_._peg_._486.
- L-Glutamate + 5-Formyltetrahydrofolate <=> H+ + Tetrahydrofolate + N-Formyl-L-glutamate in the cytosol. 5-Formyltetrahydrofolate:L-glutamate N-formiminotransferase (EC 2.1.2.5), encoded by 508451_._27_._peg_._270.
- NADP + Tetrahydrofolate <=> NADPH + H+ + Dihydrofolate in the cytosol. 5,6,7,8-Tetrahydrofolate:NADP+ oxidoreductase (EC 1.5.1.3), encoded by 508451_._27_._peg_._340.
- NADP + Dihydrofolate <=> NADPH + H+ + Folate in the cytosol. Dihydrofolate:NADP+ oxidoreductase (EC 1.5.1.3), encoded by 508451_._27_._peg_._340.
- ATP + 5-Formyltetrahydrofolate => ADP + Phosphate + 5-10-Methenyltetrahydrofolate in the cytosol. 5-Formyltetrahydrofolate cyclo-ligase (ADP-forming) (EC 6.3.3.2), encoded by 508451_._27_._peg_._1365.
- NADH + H+ + 5-10-Methylenetetrahydrofolate => NAD + 5-Methyltetrahydrofolate in the cytosol. 5-methyltetrahydrofolate:NAD+ oxidoreductase (EC 1.5.1.20), no gene assigned.

Subsystem: One carbon pool by folate